# Carbon metabolism - Metabacillus sediminis
KEGG pathway msee01200
Organism: Metabacillus sediminis (Prokaryotes > Bacteria > Bacilli > Metabacillus)
Derived from the reference map by orthology, which does not show that the pathway is active here.
Only part of this genome's gene assignments is listed here.
Class: Pathway map

[Glycolysis (Embden-Meyerhof pathway), glucose => pyruvate (module M00001, complete in this genome)]
Step 1: alpha-D-Glucose => alpha-D-Glucose 6-phosphate. ATP + alpha-D-Glucose <=> ADP + alpha-D-Glucose 6-phosphate (R01786, EC 2.7.1.2). Catalysed by glucokinase: WCV65_13470.
Step 2: alpha-D-Glucose 6-phosphate <=> D-Fructose 6-phosphate. Reaction R13199.
Step 3: D-Fructose 6-phosphate => D-Fructose 1,6-bisphosphate. ATP + D-Fructose 6-phosphate <=> ADP + D-Fructose 1,6-bisphosphate (R00756, EC 2.7.1.11). Catalysed by 6-phosphofructokinase 1: pfkA (WCV65_07950), pfkA (WCV65_15035).
Step 4: D-Fructose 1,6-bisphosphate <=> Glycerone phosphate + D-Glyceraldehyde 3-phosphate (R01068, EC 4.1.2.13). Catalysed by fructose-bisphosphate aldolase, class II: WCV65_19985.
Step 5: Glycerone phosphate <=> D-Glyceraldehyde 3-phosphate. D-Glyceraldehyde 3-phosphate <=> Glycerone phosphate (R01015, EC 5.3.1.1). Catalysed by triosephosphate isomerase (TIM): tpiA (WCV65_18075).
Step 6: D-Glyceraldehyde 3-phosphate <=> 3-Phospho-D-glyceroyl phosphate. D-Glyceraldehyde 3-phosphate + Orthophosphate + NAD+ <=> 3-Phospho-D-glyceroyl phosphate + NADH + H+ (R01061, EC 1.2.1.12). Catalysed by glyceraldehyde 3-phosphate dehydrogenase (phosphorylating): gap (WCV65_18085).
Step 7: 3-Phospho-D-glyceroyl phosphate <=> 3-Phospho-D-glycerate. Reaction R01512.
Step 8: 3-Phospho-D-glycerate <=> 2-Phospho-D-glycerate. 2-Phospho-D-glycerate <=> 3-Phospho-D-glycerate (R01518, EC 5.4.2.11, 5.4.2.12). Catalysed by 2,3-bisphosphoglycerate-dependent phosphoglycerate mutase: WCV65_03645; 2,3-bisphosphoglycerate-independent phosphoglycerate mutase: gpmI (WCV65_18070).
Step 9: 2-Phospho-D-glycerate <=> Phosphoenolpyruvate. 2-Phospho-D-glycerate <=> Phosphoenolpyruvate + H2O (R00658, EC 4.2.1.11). Catalysed by enolase 1/2/3: eno (WCV65_18065).
Step 10: Phosphoenolpyruvate => Pyruvate. Reaction R00200.

[Pentose phosphate pathway, non-oxidative phase, fructose-6P => ribose-5P (module M00007, complete in this genome)]
Step 1: D-Fructose 6-phosphate + D-Glyceraldehyde 3-phosphate <=> D-Erythrose 4-phosphate + D-Xylulose 5-phosphate (R01067, EC 2.2.1.1). Catalysed by transketolase: tkt (WCV65_10480).
Step 2: D-Erythrose 4-phosphate + D-Fructose 6-phosphate <=> Sedoheptulose 7-phosphate + D-Glyceraldehyde 3-phosphate. Sedoheptulose 7-phosphate + D-Glyceraldehyde 3-phosphate <=> D-Erythrose 4-phosphate + D-Fructose 6-phosphate (R08575, EC 2.2.1.2). Catalysed by transaldolase: fsa (WCV65_19980).
Step 3: Sedoheptulose 7-phosphate + D-Glyceraldehyde 3-phosphate <=> D-Ribose 5-phosphate + D-Xylulose 5-phosphate (R01641, EC 2.2.1.1). Catalysed by transketolase: tkt.
Step 4: D-Xylulose 5-phosphate <=> D-Ribulose 5-phosphate. D-Ribulose 5-phosphate <=> D-Xylulose 5-phosphate (R01529, EC 5.1.3.1). Catalysed by ribulose-phosphate 3-epimerase: rpe (WCV65_09675).
Step 5: D-Ribulose 5-phosphate <=> D-Ribose 5-phosphate. D-Ribose 5-phosphate <=> D-Ribulose 5-phosphate (R01056, EC 5.3.1.6). Catalysed by ribose 5-phosphate isomerase A: rpiA (WCV65_11100); ribose 5-phosphate isomerase B: rpiB (WCV65_19890).

[Formaldehyde assimilation, ribulose monophosphate pathway (module M00345, complete in this genome)]
Step 1: D-Ribulose 5-phosphate + Formaldehyde <=> D-arabino-Hex-3-ulose 6-phosphate (R05338, EC 4.1.2.43). Catalysed by 3-hexulose-6-phosphate synthase: hxlA (WCV65_04760), hxlA (WCV65_17925).
Step 2: D-arabino-Hex-3-ulose 6-phosphate <=> D-Fructose 6-phosphate (R05339, EC 5.3.1.27). Catalysed by 6-phospho-3-hexuloisomerase: hxlB (WCV65_04765), hxlB (WCV65_17930).
Step 3: D-Fructose 6-phosphate => D-Fructose 1,6-bisphosphate. Reaction R00756 (pfkA), as in step 3 of module M00001.
Step 4: D-Fructose 1,6-bisphosphate <=> D-Glyceraldehyde 3-phosphate. Reaction R01068 (WCV65_19985), as in step 4 of module M00001.

[Citrate cycle, second carbon oxidation, 2-oxoglutarate => oxaloacetate (module M00011, complete in this genome)]
Step 1: 2-Oxoglutarate + Enzyme N6-(lipoyl)lysine => [Dihydrolipoyllysine-residue succinyltransferase] S-succinyldihydrolipoyllysine. 2-Oxoglutarate + Thiamin diphosphate <=> 3-Carboxy-1-hydroxypropyl-ThPP + CO2 (R00621, EC 1.2.4.2). Catalysed by 2-oxoglutarate dehydrogenase E1 component: sucA (WCV65_11235). Then: 3-Carboxy-1-hydroxypropyl-ThPP + Enzyme N6-(lipoyl)lysine <=> [Dihydrolipoyllysine-residue succinyltransferase] S-succinyldihydrolipoyllysine + Thiamin diphosphate (R03316, EC 1.2.4.2). Catalysed by 2-oxoglutarate dehydrogenase E1 component: sucA. Alternatively: 2-Oxoglutarate + Enzyme N6-(lipoyl)lysine <=> [Dihydrolipoyllysine-residue succinyltransferase] S-succinyldihydrolipoyllysine + CO2 (R01700, EC 1.2.4.2). Catalysed by 2-oxoglutarate dehydrogenase E1 component: sucA.
Step 2: [Dihydrolipoyllysine-residue succinyltransferase] S-succinyldihydrolipoyllysine => Succinyl-CoA + Enzyme N6-(dihydrolipoyl)lysine. Succinyl-CoA + Enzyme N6-(dihydrolipoyl)lysine <=> CoA + [Dihydrolipoyllysine-residue succinyltransferase] S-succinyldihydrolipoyllysine (R02570, EC 2.3.1.61). Catalysed by 2-oxoglutarate dehydrogenase E2 component (dihydrolipoamide succinyltransferase): odhB (WCV65_11230).
Step 3: Enzyme N6-(dihydrolipoyl)lysine => Enzyme N6-(lipoyl)lysine. Enzyme N6-(dihydrolipoyl)lysine + NAD+ <=> Enzyme N6-(lipoyl)lysine + NADH + H+ (R07618, EC 1.8.1.4). Catalysed by dihydrolipoyl dehydrogenase: lpdA (WCV65_08995).
Step 4: Succinyl-CoA <=> Succinate. ATP + Succinate + CoA <=> ADP + Orthophosphate + Succinyl-CoA (R00405, EC 6.2.1.5). Catalysed by succinyl-CoA synthetase alpha subunit: sucD (WCV65_09830); succinyl-CoA synthetase beta subunit: sucC (WCV65_09825).
Step 5: Succinate <=> Fumarate. Quinone + Succinate <=> Hydroquinone + Fumarate (R02164, EC 1.3.5.1). Catalysed by succinate dehydrogenase flavoprotein subunit: sdhA (WCV65_14760); succinate dehydrogenase iron-sulfur subunit: sdhB (WCV65_14755).
Step 6: Fumarate <=> (S)-Malate. (S)-Malate <=> Fumarate + H2O (R01082, EC 4.2.1.2). Catalysed by fumarate hydratase, class II: fumC (WCV65_17680).
Step 7: (S)-Malate <=> Oxaloacetate. (S)-Malate + NAD+ <=> Oxaloacetate + NADH + H+ (R00342, EC 1.1.1.37). Catalysed by malate dehydrogenase: mdh (WCV65_15000).

[Glyoxylate cycle (module M00012, complete in this genome)]
Step 1: Acetyl-CoA + Oxaloacetate <=> Citrate. Citrate + CoA <=> Acetyl-CoA + H2O + Oxaloacetate (R00351, EC 2.3.3.5). Catalysed by 2-methylcitrate synthase: citZ (WCV65_15010).
Step 2: Citrate => cis-Aconitate. Citrate <=> cis-Aconitate + H2O (R01325, EC 4.2.1.3). Catalysed by aconitate hydratase A / 2-methylisocitrate dehydratase: acnA (WCV65_10550).
Step 3: cis-Aconitate => Isocitrate. Isocitrate <=> cis-Aconitate + H2O (R01900, EC 4.2.1.3). Catalysed by aconitate hydratase A / 2-methylisocitrate dehydratase: acnA.
Step 4: Isocitrate => Glyoxylate. Isocitrate <=> Succinate + Glyoxylate (R00479, EC 4.1.3.1). Catalysed by isocitrate/methylisocitrate lyase: aceA (WCV65_06260).
Step 5: Acetyl-CoA + Glyoxylate <=> (S)-Malate. (S)-Malate + CoA <=> Acetyl-CoA + H2O + Glyoxylate (R00472, EC 2.3.3.9). Catalysed by malate synthase: aceB (WCV65_06255).
Step 6: (S)-Malate <=> Oxaloacetate. Reaction R00342 (mdh), as in step 7 of module M00011.

[Cysteine biosynthesis, serine => cysteine (module M00021, complete in this genome)]
Step 1: L-Serine => O-Acetyl-L-serine. L-Serine + Acetyl-CoA <=> O-Acetyl-L-serine + CoA (R00586, EC 2.3.1.30). Catalysed by serine O-acetyltransferase: cysE (WCV65_00645).
Step 2: O-Acetyl-L-serine + Hydrogen sulfide => L-Cysteine. O-Acetyl-L-serine + Hydrogen sulfide <=> L-Cysteine + Acetate (R00897, EC 2.5.1.47). Catalysed by cysteine synthase: cysK (WCV65_00465), cysK (WCV65_15495).

[Reductive pentose phosphate cycle (Calvin cycle) (module M00165, partly present)]
Step 1: CO2 + D-Ribulose 1,5-bisphosphate => 3-Phospho-D-glycerate. Reaction R00024.
Step 2: 3-Phospho-D-glycerate <=> 3-Phospho-D-glyceroyl phosphate. Reaction R01512.
Step 3: 3-Phospho-D-glyceroyl phosphate <=> D-Glyceraldehyde 3-phosphate. Reaction R01061 (gap), as in step 6 of module M00001.
Step 4: D-Glyceraldehyde 3-phosphate <=> Glycerone phosphate. Reaction R01015 (tpiA), as in step 5 of module M00001.
Step 5: D-Glyceraldehyde 3-phosphate + Glycerone phosphate <=> D-Fructose 1,6-bisphosphate. Reaction R01068 (WCV65_19985), as in step 4 of module M00001.
Step 6: D-Fructose 1,6-bisphosphate => D-Fructose 6-phosphate. D-Fructose 1,6-bisphosphate + H2O <=> D-Fructose 6-phosphate + Orthophosphate (R00762, EC 3.1.3.11). Catalysed by fructose-1,6-bisphosphatase II: glpX (WCV65_19970).
Step 7: D-Fructose 6-phosphate + D-Glyceraldehyde 3-phosphate <=> D-Erythrose 4-phosphate + D-Xylulose 5-phosphate. Reaction R01067 (tkt), as in step 1 of module M00007.
Step 8: D-Erythrose 4-phosphate + Glycerone phosphate => Sedoheptulose 1,7-bisphosphate. Sedoheptulose 1,7-bisphosphate <=> Glycerone phosphate + D-Erythrose 4-phosphate (R01829, EC 4.1.2.13). Catalysed by fructose-bisphosphate aldolase, class II: WCV65_19985.
Step 9: From the product of step 7: D-Erythrose 4-phosphate + D-Fructose 6-phosphate <=> Sedoheptulose 7-phosphate + D-Glyceraldehyde 3-phosphate. Reaction R08575 (fsa), as in step 2 of module M00007.
Step 10: From the product of step 8: Sedoheptulose 1,7-bisphosphate => Sedoheptulose 7-phosphate. Reaction R01845.
Step 11: Sedoheptulose 7-phosphate + D-Glyceraldehyde 3-phosphate <=> D-Ribose 5-phosphate + D-Xylulose 5-phosphate. Reaction R01641 (tkt), as in step 3 of module M00007.
Step 12: D-Ribose 5-phosphate <=> D-Ribulose 5-phosphate. Reaction R01056 (rpiA, rpiB), as in step 5 of module M00007.
Step 13: From the product of step 11: D-Xylulose 5-phosphate <=> D-Ribulose 5-phosphate. Reaction R01529 (rpe), as in step 4 of module M00007.
Step 14: D-Ribulose 5-phosphate => D-Ribulose 1,5-bisphosphate. Reaction R01523.

[Pentose phosphate pathway (Pentose phosphate cycle) (module M00004, partly present)]
Step 1: beta-D-Glucose 6-phosphate => D-Glucono-1,5-lactone 6-phosphate. beta-D-Glucose 6-phosphate + NADP+ <=> D-Glucono-1,5-lactone 6-phosphate + NADPH + H+ (R02736, EC 1.1.1.363, 1.1.1.49). Catalysed by glucose-6-phosphate 1-dehydrogenase: zwf (WCV65_12875). Alternatively: beta-D-Glucose 6-phosphate + NAD+ <=> D-Glucono-1,5-lactone 6-phosphate + NADH + H+ (R10907, EC 1.1.1.363). Catalysed by glucose-6-phosphate 1-dehydrogenase: zwf.
Step 2: D-Glucono-1,5-lactone 6-phosphate => 6-Phospho-D-gluconate. Reaction R02035.
Step 3: 6-Phospho-D-gluconate => D-Ribulose 5-phosphate. 6-Phospho-D-gluconate + NADP+ <=> D-Ribulose 5-phosphate + CO2 + NADPH + H+ (R01528, EC 1.1.1.44). Catalysed by 6-phosphogluconate dehydrogenase: gndA (WCV65_12895), gnd (WCV65_16770). Alternatively: 6-Phospho-D-gluconate + NAD+ <=> D-Ribulose 5-phosphate + CO2 + NADH + H+ (R10221, EC 1.1.1.343). Catalysed by 6-phosphogluconate dehydrogenase: gndA, gnd.
Step 4: D-Ribulose 5-phosphate <=> D-Xylulose 5-phosphate. Reaction R01529 (rpe), as in step 4 of module M00007.
Step 5: From the product of step 3: D-Ribulose 5-phosphate <=> D-Ribose 5-phosphate. Reaction R01056 (rpiA, rpiB), as in step 5 of module M00007.
Step 6: D-Ribose 5-phosphate + D-Xylulose 5-phosphate <=> Sedoheptulose 7-phosphate + D-Glyceraldehyde 3-phosphate. Reaction R01641 (tkt), as in step 3 of module M00007.
Step 7: Sedoheptulose 7-phosphate + D-Glyceraldehyde 3-phosphate <=> D-Erythrose 4-phosphate + D-Fructose 6-phosphate. Reaction R08575 (fsa), as in step 2 of module M00007.
Step 8: D-Erythrose 4-phosphate + D-Xylulose 5-phosphate <=> D-Fructose 6-phosphate + D-Glyceraldehyde 3-phosphate. Reaction R01067 (tkt), as in step 1 of module M00007.
Step 9: D-Fructose 6-phosphate <=> alpha-D-Glucose 6-phosphate. Reaction R13199.
Step 10: alpha-D-Glucose 6-phosphate => beta-D-Glucose 6-phosphate. Reaction R02739.

[Glycine cleavage system (module M00621, partly present)]
Step 1: Glycine + Lipoylprotein <=> [Protein]-S8-aminomethyldihydrolipoyllysine + CO2 (R03425, EC 1.4.4.2). Catalysed by glycine cleavage system P protein (glycine dehydrogenase) subunit 1: gcvPA (WCV65_13265).
Step 2: [Protein]-S8-aminomethyldihydrolipoyllysine + Tetrahydrofolate <=> Dihydrolipoylprotein + 5,10-Methylenetetrahydrofolate + Ammonia (R04125, EC 2.1.2.10). Catalysed by glycine cleavage system T protein (aminomethyltransferase): gcvT (WCV65_13270).
Step 3: Dihydrolipoylprotein => Lipoylprotein. Dihydrolipoylprotein + NAD+ <=> Lipoylprotein + NADH + H+ (R03815, EC 1.8.1.4). Catalysed by dihydrolipoyl dehydrogenase: lpdA.
Step 4: From the substrate of step 2: Glycine + Tetrahydrofolate => Ammonia + 5,10-Methylenetetrahydrofolate. Glycine + Tetrahydrofolate + NAD+ <=> 5,10-Methylenetetrahydrofolate + Ammonia + CO2 + NADH + H+ (R01221, EC 1.4.1.27). Catalysed by glycine cleavage system P protein (glycine dehydrogenase) subunit 1: gcvPA; dihydrolipoyl dehydrogenase: lpdA; glycine cleavage system T protein (aminomethyltransferase): gcvT; glycine cleavage system H protein: gcvH (WCV65_17555).

[Serine biosynthesis, glycerate-3P => serine (module M00020, partly present)]
Step 1: 3-Phospho-D-glycerate => 3-Phosphonooxypyruvate. 3-Phospho-D-glycerate + NAD+ <=> 3-Phosphonooxypyruvate + NADH + H+ (R01513, EC 1.1.1.95). Catalysed by D-3-phosphoglycerate dehydrogenase / 2-oxoglutarate reductase: serA (WCV65_12390).
Step 2: 3-Phosphonooxypyruvate => O-Phospho-L-serine. O-Phospho-L-serine + 2-Oxoglutarate <=> 3-Phosphonooxypyruvate + L-Glutamate (R04173, EC 2.6.1.52). Catalysed by phosphoserine aminotransferase: serC (WCV65_06105).
Step 3: O-Phospho-L-serine => L-Serine. Reaction R00582.

[Further reactions]
* Acetyl-CoA => Malonyl-CoA. ATP + Acetyl-CoA + HCO3- <=> ADP + Orthophosphate + Malonyl-CoA (R00742, EC 6.4.1.2). Catalysed by acetyl-CoA carboxylase carboxyl transferase subunit beta: accD (WCV65_15045).
* (R)-Methylmalonyl-CoA <=> Succinyl-CoA (R00833, EC 5.4.99.2). Catalysed by methylmalonyl-CoA mutase: scpA (WCV65_12980).
* Crotonoyl-CoA <=> (S)-3-Hydroxybutanoyl-CoA. (S)-3-Hydroxybutanoyl-CoA <=> Crotonoyl-CoA + H2O (R03026, EC 4.2.1.150). Catalysed by short-chain-enoyl-CoA hydratase: WCV65_06210.
* Pyruvate => Oxaloacetate. ATP + Pyruvate + HCO3- <=> ADP + Orthophosphate + Oxaloacetate (R00344, EC 6.4.1.1). Catalysed by pyruvate carboxylase: pyc (WCV65_09130).
* Hydrogen peroxide => Oxygen. 2 Hydrogen peroxide <=> Oxygen + 2 H2O (R00009, EC 1.11.1.6). Catalysed by catalase: WCV65_02700.
* Glycine => L-Serine. 5,10-Methylenetetrahydrofolate + Glycine + H2O <=> Tetrahydrofolate + L-Serine (R00945, EC 2.1.2.1). Catalysed by glycine hydroxymethyltransferase: glyA (WCV65_19860).
* Acetyl phosphate <=> Acetyl-CoA. Acetyl-CoA + Orthophosphate <=> CoA + Acetyl phosphate (R00230, EC 2.3.1.8). Catalysed by phosphate acetyltransferase: pta (WCV65_20125).
* Acetate => Acetyl-CoA. ATP + Acetate + CoA <=> AMP + Diphosphate + Acetyl-CoA (R00235, EC 6.2.1.1). Catalysed by acetyl-CoA synthetase: acsA (WCV65_15350).
* Formate + Tetrahydrofolate => 10-Formyltetrahydrofolate. Tetrahydrofolate + Formate + ATP <=> ADP + Orthophosphate + 10-Formyltetrahydrofolate (R00943, EC 6.3.4.3). Catalysed by formate--tetrahydrofolate ligase: WCV65_11745.
* 10-Formyltetrahydrofolate => 5,10-Methenyltetrahydrofolate. 5,10-Methenyltetrahydrofolate + H2O <=> 10-Formyltetrahydrofolate + H+ (R01655, EC 3.5.4.9). Catalysed by methylenetetrahydrofolate dehydrogenase (NADP+) / methenyltetrahydrofolate cyclohydrolase: folD (WCV65_13120).
* 5,10-Methenyltetrahydrofolate => 5,10-Methylenetetrahydrofolate. 5,10-Methylenetetrahydrofolate + NADP+ <=> 5,10-Methenyltetrahydrofolate + NADPH (R01220, EC 1.5.1.5). Catalysed by methylenetetrahydrofolate dehydrogenase (NADP+) / methenyltetrahydrofolate cyclohydrolase: folD.
* Oxaloacetate => Phosphoenolpyruvate. ATP + Oxaloacetate <=> ADP + Phosphoenolpyruvate + CO2 (R00341, EC 4.1.1.49). Catalysed by phosphoenolpyruvate carboxykinase (ATP): pckA (WCV65_16005).
* Citrate <=> Isocitrate (R01324, EC 4.2.1.3). Catalysed by aconitate hydratase A / 2-methylisocitrate dehydratase: acnA.
* (Z)-But-2-ene-1,2,3-tricarboxylate <=> (2S,3R)-3-Hydroxybutane-1,2,3-tricarboxylate. (2S,3R)-3-Hydroxybutane-1,2,3-tricarboxylate <=> (Z)-But-2-ene-1,2,3-tricarboxylate + H2O (R04425, EC 4.2.1.99). Catalysed by aconitate hydratase A / 2-methylisocitrate dehydratase: acnA.
* Pyruvate => Acetyl-CoA. Pyruvate + CoA + NAD+ <=> Acetyl-CoA + CO2 + NADH + H+ (R00209, EC 1.2.1.104). Catalysed by pyruvate dehydrogenase E1 component subunit alpha: pdhA (WCV65_02095), pdhA (WCV65_08980); pyruvate dehydrogenase E1 component subunit beta: WCV65_08985; dihydrolipoyl dehydrogenase: lpdA.
* 2-Oxoglutarate => Succinyl-CoA. 2-Oxoglutarate + CoA + NAD+ <=> Succinyl-CoA + CO2 + NADH + H+ (R08549, EC 1.2.1.105). Catalysed by 2-oxoglutarate dehydrogenase E1 component: sucA; dihydrolipoyl dehydrogenase: lpdA; 2-oxoglutarate dehydrogenase E2 component (dihydrolipoamide succinyltransferase): odhB.
* L-Serine => Ammonia + Pyruvate. L-Serine <=> Pyruvate + Ammonia (R00220, EC 4.3.1.17, 4.3.1.19). Catalysed by L-serine dehydratase: sdaAB (WCV65_09705), sdaAA (WCV65_09710); threonine dehydratase: ilvA (WCV65_11655).
* Formate => CO2. Formate + NAD+ <=> H+ + CO2 + NADH (R00519, EC 1.17.1.9). Catalysed by formate dehydrogenase major subunit: fdhF (WCV65_10935), fdhF (WCV65_16515).
* D-Gluconic acid => 6-Phospho-D-gluconate. ATP + D-Gluconic acid <=> ADP + 6-Phospho-D-gluconate (R01737, EC 2.7.1.12). Catalysed by gluconokinase: gntK (WCV65_08400).

[Modules complete in this genome]
* Cysteine biosynthesis, serine => cysteine (M00021)
* Formaldehyde assimilation, ribulose monophosphate pathway (M00345)
* Citrate cycle, first carbon oxidation, oxaloacetate => 2-oxoglutarate (M00010)
* Citrate cycle, second carbon oxidation, 2-oxoglutarate => oxaloacetate (M00011)
* Glyoxylate cycle (M00012)
* Glycolysis, core module involving three-carbon compounds (M00002)
* Glycolysis (Embden-Meyerhof pathway), glucose => pyruvate (M00001)
* Pentose phosphate pathway, non-oxidative phase, fructose-6P => ribose-5P (M00007)
* Phosphate acetyltransferase-acetate kinase pathway, acetyl-CoA => acetate (M00579)
* Pentose phosphate pathway, archaea, fructose-6P => ribose-5P (M00580)
